Sulfur cycle - Chlamydia trachomatis E/SotonE4
KEGG pathway ctre01320
Organism: Chlamydia trachomatis E/SotonE4 (Prokaryotes > Bacteria > Chlamydiota > Chlamydia)
Projected from a reference pathway through KEGG orthologs, so not all of it need apply to this organism.
Class: Pathway map

Sulfur is one of the six most common chemical elements CHNOPS that constitute living organisms. This map shows a biogeochemical cycle of sulfur compounds and how different microorganisms are responsible for chemical transformations under different environments including atmospheric, hydrospheric and lithospheric environments. Details of chemical reactions and responsible enzymes are shown in map00920 for Sulfur metabolism. Here chemical transformations are represented by KEGG modules, including sulfur reduction from elemental sulfur to hydrogen sulfide by sulfur-reducing bacteria and archaea, sulfide oxidation from hydrogen sulfide to elemental sulfur by sulfur-oxidizing phototrophs, sulfur oxidataion from thiosulfate to sulfate by sulfur-oxidizing chemotrophs, dissimilatory sulfate reduction by sulfate-reducing bacteria and archaea, and assimilatory sulfate reduction by both prokaryotes and eukaryotes excluding animals.

Reactions
* Sulfite => Hydrogen sulfide. Hydrogen sulfide + 3 NADP+ + 3 H2O <=> Sulfite + 3 NADPH + 3 H+ (R00858, EC 1.8.1.2). Catalysed by sulfite reductase (NADPH) flavoprotein alpha-component: SOTONE4_00459.
